SRR9206507.asm1 (Gibbons-Lab/2021_microbiome_course_data): One carbon pool by folate
Organism: an organism or community that the file does not name
3 reactions and 4 genes.
The model file names no subsystems; reactions are grouped by the subsystem or pathway that their identifiers have in BiGG, VMH, KEGG or MetaCyc, so a group may be only a fragment of its pathway.

reaction | equation | compartment | EC | gene rule | PMID
Dihydrofolate reductase (NAD+) | 7,8-Dihydrofolate + H+ + Nicotinamide adenine dinucleotide - reduced -> Nicotinamide adenine dinucleotide + 5,6,7,8-Tetrahydrofolate | cytosol | 1.5.1.3 | k141_31_105 | -
Glycine cleavage complex | S Aminomethyldihydrolipoylprotein CH6NS2X + 5,6,7,8-Tetrahydrofolate -> Dihydrolipolprotein H2S2X + 5,10-Methylenetetrahydrofolate + Ammonium | cytosol | 2.1.2.10 | k141_29_99 or (k141_29_99 and k141_64_80) | -
FGFT_1 | N1-(5-Phospho-D-ribosyl)glycinamide + H2O + 5,10-Methenyltetrahydrofolate -> N2-Formyl-N1-(5-phospho-D-ribosyl)glycinamide + 2 H+ + 5,6,7,8-Tetrahydrofolate | cytosol | - | k141_59_12 | -

Genes: k141_31_105, k141_59_12, k141_29_99, k141_64_80